One subsystem of AGORA2 Lactobacillus iners LEAF 3008A a, a genome-scale metabolic model of Lactobacillus iners LEAF 3008A a, version 2.01: 59 reactions and 32 genes.
Reactions are grouped by the subsystem they have in other AGORA2 strains.

reaction | equation | compartment | EC | gene rule | PMID
R07384 | CMP + 2 proton + Plasmenylethanolamine <-> 1-Alkenyl-2-acylglycerol + CDP-ethanolamine(1-) | cytoplasm | - | HMPREF9219_RS04785 or WP_006736591.1 | -
CDP-glycerol polyglycerophosphate glycerophosphotransferase | N-Acetyl-beta-D-mannosaminyl-1,4-N-acetyl-D- glucosaminyldiphosphoundecaprenol + 45 CDPglycerol <-> 45 CMP + 45 proton + Prenol-45n teichoic acid | cytoplasm | - | unknown gene and HMPREF9219_RS00610 | -
D-alanine-polyphosphoribitol ligase | 45 D-alanine + 45 ATP + Prenol-45n teichoic acid -> 45 AMP + 45 Water + 45 Diphosphate + Prenol-45n teichoic acid-alanine substituted | cytoplasm | - | (HMPREF9219_RS03330 or dltC [WP_006729242.1]) and HMPREF9219_RS03325 and HMPREF9219_RS03320 and unknown gene | -
Teichoic acid D-alanine substituted export | Peptidoglycan polymer (n-1 subunits) + Prenol-45n teichoic acid-alanine substituted <-> glycerol teichoic acid (n=45), linked, D-ala substituted + Undecaprenyl phosphate | cytoplasm | - | - | -
UDP-N-acetylglucosamine:undecaprenylphosphate N-acetylglucosamine -1-phosphate transferase | UDP-N-acetyl-alpha-D-glucosamine(2-) + Undecaprenyl phosphate -> UMP + Undecaprenyl diphospho N-acetyl-glucosamine | cytoplasm | 2.7.8.33 | HMPREF9219_RS00030 | -
Minor teichoic acid synthesis (n=30) | Water + 30 UDP-N-acetyl-D-galactosamine(2-) + 30 UDPglucose <-> minor teichoic acid (acetylgalactosamine glucose phosphate, n=30) + 30 UDP + 30 UMP | cytoplasm | - | - | -
phospho-N-acetylmuramoyl-pentapeptide-transferase (gamma-glutamate) | UDP-N-acetylmuramoyl-L-alanyl-gamma-D-glutamyl-L-lysyl-D-alanyl-D-alanine + Undecaprenyl phosphate -> Undecaprenyl-diphospho-N-acetylmuramoyl-L-alanyl-gamma-D-glutamyl-L-lysyl-D-alanyl-D-alanine + UMP | cytoplasm | 2.7.8.13 | HMPREF9219_RS04785 or WP_006736591.1 | -
UDP-N-acetylglucosamine-N-acetylmuramyl-(pentapeptide)pyrophosphoryl-undecaprenol N-acetylglucosamine transferase | Undecaprenyl-diphospho-N-acetylmuramoyl-L-alanyl-gamma-D-glutamyl-L-lysyl-D-alanyl-D-alanine + UDP-N-acetyl-alpha-D-glucosamine(2-) -> proton + Undecaprenyl-diphospho-N-acetylmuramoyl-(N-acetylglucosamine)-L-alanyl-gamma-D-glutamyl-L-lysyl-D-alanyl-D-alanine + UDP | cytoplasm | 2.4.1.227 | WP_006736609.1 or HMPREF9219_RS04775 | -
glutamine synthetase (uaaGgla) | ATP + Ammonium + Undecaprenyl-diphospho-N-acetylmuramoyl-(N-acetylglucosamine)-L-alanyl-gamma-D-glutamyl-L-lysyl-D-alanyl-D-alanine -> ADP + proton + hydrogenphosphate + Undecaprenyl-diphospho-N-acetylmuramoyl-(N-acetylglucosamine)-L-alanyl-D-isoglutaminyl-L-lysyl-D-alanyl-D-alanine | cytoplasm | 6.3.1.2 | HMPREF9219_RS05515 | -
phospho-N-acetylmuramoyl-pentapeptide-transferase (meso-2,6-diaminopimelate) | Undecaprenyl phosphate + UDP-N-acetylmuramoyl-L-alanyl-D-glutamyl-meso-2,6-diaminopimeloyl-D-alanyl-D-alanine -> Undecaprenyl-diphospho-N-acetylmuramoyl-L-alanyl-D-glutamyl-meso-2,6-diaminopimeloyl-D-alanyl-D-alanine + UMP | cytoplasm | 2.7.8.13 | WP_006736591.1 or HMPREF9219_RS04785 | -
UDP-N-acetylglucosamine-N-acetylmuramyl-(pentapeptide)pyrophosphoryl-undecaprenol N-acetylglucosamine transferase | UDP-N-acetyl-alpha-D-glucosamine(2-) + Undecaprenyl-diphospho-N-acetylmuramoyl-L-alanyl-D-glutamyl-meso-2,6-diaminopimeloyl-D-alanyl-D-alanine -> proton + Undecaprenyl-diphospho-N-acetylmuramoyl-(N-acetylglucosamine)-L-ala-D-glu-meso-2,6-diaminopimeloyl-D-ala-D-ala + UDP | cytoplasm | 2.4.1.227 | HMPREF9219_RS04775 or WP_006736609.1 | -
glutamine synthetase (uaagmda) | ATP + Ammonium + Undecaprenyl-diphospho-N-acetylmuramoyl-(N-acetylglucosamine)-L-ala-D-glu-meso-2,6-diaminopimeloyl-D-ala-D-ala -> ADP + proton + hydrogenphosphate + Undecaprenyl-diphospho-N-acetylmuramoyl-(N-acetylglucosamine)-L-alanyl-D-glutaminyl-meso-2,6-diaminopimeloyl-D-alanyl-D-alanine | cytoplasm | 6.3.1.2 | HMPREF9219_RS05515 | -
Peptidoglycan subunit synthesis | Peptidoglycan polymer (n-1 subunits) + proton + Undecaprenyl-diphospho-N-acetylmuramoyl-(N-acetylglucosamine)-L-ala-D-glu-meso-2,6-diaminopimeloyl-D-ala-D-ala -> Peptidoglycan polymer (n subunits) + Carbon dioxide + Undecaprenyl diphosphate | cytoplasm | - | HMPREF9219_RS01250 or HMPREF9219_RS05815 | -
undecaprenyl-diphosphatase | Water + Undecaprenyl diphosphate -> proton + hydrogenphosphate + Undecaprenyl phosphate | cytoplasm | 3.6.1.27 | HMPREF9219_RS00095 or WP_006731269.1 | -
Teichoic acid glucose substituted export | Peptidoglycan polymer (n-1 subunits) + Prenol-45n teichoic acid-glucose substituted <-> glycerol teichoic acid (n=45), linked, glucose substituted + Undecaprenyl phosphate | cytoplasm | - | - | -
Teichoic acid unsubstituted export | Peptidoglycan polymer (n-1 subunits) + Prenol-45n teichoic acid <-> glycerol teichoic acid (n=45), linked, unsubstituted + Undecaprenyl phosphate | cytoplasm | - | - | -
Polyglycerol-phosphate alpha-glucosyltransferase | Prenol-45n teichoic acid + 45 UDPglucose <-> 45 proton + Prenol-45n teichoic acid-glucose substituted + 45 UDP | cytoplasm | - | HMPREF9219_RS00595 | -
Etha synthase | glycolaldehyde + Hydrogen peroxide + Ammonium -> Ethanolamine + Water + O2 | cytoplasm | - | - | -
Ethanolamine ammonia-lyase | Ethanolamine -> Acetaldehyde + Ammonium | cytoplasm | 4.3.1.7 | WP_006728889.1 or HMPREF9219_RS00460 | -
glucosamine-1-phosphate N-acetyltransferase | Acetyl-CoA + D-Glucosamine 1-phosphate -> N-Acetyl-D-glucosamine 1-phosphate + Coenzyme A + proton | cytoplasm | 2.3.1.157 | 879304.3.500_5_4.peg | -
glutamine synthetase (uaaAgld) | ATP + Ammonium + Undecaprenyl-diphospho-N-acetylmuramoyl-(N-acetylglucosamine)-L-alanyl-D-glutamyl-L-lysyl-D-alanyl-D-alanine -> ADP + proton + hydrogenphosphate + Undecaprenyl-diphospho-N-acetylmuramoyl-(N-acetylglucosamine)-L-alanyl-D-glutaminyl-L-lysyl-D-alanyl-D-alanine | cytoplasm | 6.3.1.2 | HMPREF9219_RS05515 | -
Hexadecanoyl(palmitoyl)-glycerol-3-phosphate O-acyltransferase | Glycerol 3-phosphate + fa6coa,Iso-C16:0 CoA Isohexadecanoyl-CoA <-> 1-hexadecanoyl-sn-glycerol 3-phosphate + Coenzyme A | cytoplasm | - | HMPREF9219_RS04015 and HMPREF9219_RS05900 | -
phosphoglucosamine mutase | D-Glucosamine 1-phosphate <-> D-Glucosamine 6-phosphate | cytoplasm | 5.4.2.10 | 879304.3.158_3.peg or 879304.3.680_3.peg | -
Stearoyl-glycerol-3-phosphate O-acyltransferase | Glycerol 3-phosphate + Stearoyl-CoA (n-C18:0CoA) -> 1-octadecanoyl-sn-glycerol 3-phosphate + Coenzyme A | cytoplasm | - | HMPREF9219_RS04015 and HMPREF9219_RS05900 | -
Tetradecanoyl-CoA(myristoyl)-glycerol-3-phosphate O-acyltransferase | Glycerol 3-phosphate + Tetradecanoyl-CoA (n-C14:0CoA) <-> 1-tetradecanoyl-sn-glycerol 3-phosphate + Coenzyme A | cytoplasm | - | HMPREF9219_RS04015 and HMPREF9219_RS05900 | -
myristoyl-lipoteichoic acid synthesis (n=24), linked, unsubstituted | 24 CDPglycerol + Diglucosyl-1,2 dimyristoylglycerol <-> 24 CMP + 24 proton + Myristoyllipoteichoic acid (n=24), linked, unsubstituted | cytoplasm | 2.7.8.12 | HMPREF9219_RS00610 | -
Myristoyl-lipoteichoic acid synthesis n=24 linked glucose substituted | Myristoyllipoteichoic acid (n=24), linked, unsubstituted + 24 UDPglucose <-> 24 proton + Myristoyllipoteichoic acid (n=24), linked, glucose substituted + 24 UDP | cytoplasm | - | HMPREF9219_RS00595 | -
myristoyl-lipoteichoic acid synthesis (n=24), linked, N-acetylglucosamine substituted | Myristoyllipoteichoic acid (n=24), linked, unsubstituted + 24 UDP-N-acetyl-alpha-D-glucosamine(2-) <-> 24 proton + Myristoyllipoteichoic acid (n=24), linked, N-acetyl-D-glucosamine + 24 UDP | cytoplasm | 2.7.8.- | HMPREF9219_RS00030 | -
palmitoyl-lipoteichoic acid synthesis (n=24), linked, unsubstituted | 24 CDPglycerol + Diglucosyl-1,2 dipalmitoylglycerol <-> 24 CMP + 24 proton + Palmitoyllipoteichoic acid (n=24), linked, unsubstituted | cytoplasm | 2.7.8.12 | HMPREF9219_RS00610 | -
Palmitoyl-lipoteichoic acid synthesis n=24 linked glucose substituted | Palmitoyllipoteichoic acid (n=24), linked, unsubstituted + 24 UDPglucose <-> 24 proton + Palmitoyllipoteichoic acid (n=24), linked, glucose substituted + 24 UDP | cytoplasm | - | HMPREF9219_RS00595 | -
palmitoyl-lipoteichoic acid synthesis (n=24), linked, N-acetylglucosamine substituted | Palmitoyllipoteichoic acid (n=24), linked, unsubstituted + 24 UDP-N-acetyl-alpha-D-glucosamine(2-) <-> 24 proton + Palmitoyllipoteichoic acid (n=24), linked, N-acetyl-D-glucosamine + 24 UDP | cytoplasm | 2.7.8.- | HMPREF9219_RS00030 | -
stearoyl-lipoteichoic acid synthesis (n=24), linked, unsubstituted | 24 CDPglycerol + Diglucosyl-1,2 distearoylglycerol <-> 24 CMP + 24 proton + Stearoyllipoteichoic acid (n=24), linked, unsubstituted | cytoplasm | 2.7.8.12 | HMPREF9219_RS00610 | -
Stearoyl-lipoteichoic acsd synthesis n=24 linked glucose substituted | Stearoyllipoteichoic acid (n=24), linked, unsubstituted + 24 UDPglucose <-> 24 proton + Stearoyllipoteichoic acid (n=24), linked, glucose substituted + 24 UDP | cytoplasm | - | HMPREF9219_RS00595 | -
stearoyl-lipoteichoic acid synthesis (n=24), linked, N-acetylglucosamine substituted | Stearoyllipoteichoic acid (n=24), linked, unsubstituted + 24 UDP-N-acetyl-alpha-D-glucosamine(2-) <-> 24 proton + Stearoyllipoteichoic acid (n=24), linked, N-acetyl-D-glucosamine + 24 UDP | cytoplasm | 2.7.8.- | HMPREF9219_RS00030 | -
anteisopentadecanoyl-lipoteichoic acid synthesis (n=24), linked, unsubstituted | 24 CDPglycerol + Diglucosyl-1,2 dianteisopentadecanoylglycerol <-> Anteisopentadecanoyllipoteichoic acid (n=24), linked, unsubstituted + 24 CMP + 24 proton | cytoplasm | 2.7.8.12 | HMPREF9219_RS00610 | -
Anteisopentadecanoyl-lipoteichoic acid synthesis n=24 linked glucose substituted | Anteisopentadecanoyllipoteichoic acid (n=24), linked, unsubstituted + 24 UDPglucose <-> Anteisopentadecanoyllipoteichoic acid (n=24), linked, glucose substituted + 24 proton + 24 UDP | cytoplasm | - | HMPREF9219_RS00595 | -
anteisopentadecanoyl-lipoteichoic acid synthesis (n=24), linked, N-acetylglucosamine substituted | Anteisopentadecanoyllipoteichoic acid (n=24), linked, unsubstituted + 24 UDP-N-acetyl-alpha-D-glucosamine(2-) <-> Anteisopentadecanoyllipoteichoic acid (n=24), linked, N-acetyl-D-glucosamine + 24 proton + 24 UDP | cytoplasm | 2.7.8.- | HMPREF9219_RS00030 | -
anteisoheptadecanoyl-lipoteichoic acid synthesis (n=24), linked, unsubstituted | 24 CDPglycerol + Diglucosyl-1,2 dianteisoheptadecanoylglycerol <-> Anteisoheptadecanoyllipoteichoic acid (n=24), linked, unsubstituted + 24 CMP + 24 proton | cytoplasm | 2.7.8.12 | HMPREF9219_RS00610 | -
Anteisoheptadecanoyl-lipoteichoic acid synthesis n=24 linked glucose substituted | Anteisoheptadecanoyllipoteichoic acid (n=24), linked, unsubstituted + 24 UDPglucose <-> Anteisoheptadecanoyllipoteichoic acid (n=24), linked, glucose substituted + 24 proton + 24 UDP | cytoplasm | - | HMPREF9219_RS00595 | -
anteisoheptadecanoyl-lipoteichoic acid synthesis (n=24), linked, N-acetylglucosamine substituted | Anteisoheptadecanoyllipoteichoic acid (n=24), linked, unsubstituted + 24 UDP-N-acetyl-alpha-D-glucosamine(2-) <-> Anteisoheptadecanoyllipoteichoic acid (n=24), linked, N-acetyl-D-glucosamine + 24 proton + 24 UDP | cytoplasm | 2.7.8.- | HMPREF9219_RS00030 | -
isotetradecanoyl-lipoteichoic acid synthesis (n=24), linked, unsubstituted | 24 CDPglycerol + Diglucosyl-1,2 diisotetradecanoylglycerol <-> 24 CMP + 24 proton + Isotetradecanoyllipoteichoic acid (n=24), linked, unsubstituted | cytoplasm | 2.7.8.12 | HMPREF9219_RS00610 | -
Isotetradecanoyl-lipoteichoic acid synthesis n=24 linked glucose substituted | Isotetradecanoyllipoteichoic acid (n=24), linked, unsubstituted + 24 UDPglucose <-> 24 proton + Isotetradecanoyllipoteichoic acid (n=24), linked, glucose substituted + 24 UDP | cytoplasm | - | HMPREF9219_RS00595 | -
isotetradecanoyl-lipoteichoic acid synthesis (n=24), linked, N-acetylglucosamine substituted | Isotetradecanoyllipoteichoic acid (n=24), linked, unsubstituted + 24 UDP-N-acetyl-alpha-D-glucosamine(2-) <-> 24 proton + Isotetradecanoyllipoteichoic acid (n=24), linked, N-acetyl-D-glucosamine + 24 UDP | cytoplasm | 2.7.8.- | HMPREF9219_RS00030 | -
isopentadecanoyl-lipoteichoic acid synthesis (n=24), linked, unsubstituted | 24 CDPglycerol + Diglucosyl-1,2 diisopentadecanoylglycerol <-> 24 CMP + 24 proton + Isopentadecanoyllipoteichoic acid (n=24), linked, unsubstituted | cytoplasm | 2.7.8.12 | HMPREF9219_RS00610 | -
Isopentadecanoyl-lipoteichoic acid synthesis n=24 linked glucose substituted | Isopentadecanoyllipoteichoic acid (n=24), linked, unsubstituted + 24 UDPglucose <-> 24 proton + Isopentadecanoyllipoteichoic acid (n=24), linked, glucose substituted + 24 UDP | cytoplasm | - | HMPREF9219_RS00595 | -
isopentadecanoyl-lipoteichoic acid synthesis (n=24), linked, N-acetylglucosamine substituted | Isopentadecanoyllipoteichoic acid (n=24), linked, unsubstituted + 24 UDP-N-acetyl-alpha-D-glucosamine(2-) <-> 24 proton + Isopentadecanoyllipoteichoic acid (n=24), linked, N-acetyl-D-glucosamine + 24 UDP | cytoplasm | 2.7.8.- | HMPREF9219_RS00030 | -
isohexadecanoyl-lipoteichoic acid synthesis (n=24), linked, unsubstituted | 24 CDPglycerol + Diglucosyl-1,2 diisohexadecanoylglycerol <-> 24 CMP + 24 proton + Isohexadecanoyllipoteichoic acid (n=24), linked, unsubstituted | cytoplasm | 2.7.8.12 | HMPREF9219_RS00610 | -
Isohexadecanoyl-lipoteichoic acid synthesis n=24 linked glucose substituted | Isohexadecanoyllipoteichoic acid (n=24), linked, unsubstituted + 24 UDPglucose <-> 24 proton + Isohexadecanoyllipoteichoic acid (n=24), linked, glucose substituted + 24 UDP | cytoplasm | - | HMPREF9219_RS00595 | -
isohexadecanoyl-lipoteichoic acid synthesis (n=24), linked, N-acetylglucosamine substituted | Isohexadecanoyllipoteichoic acid (n=24), linked, unsubstituted + 24 UDP-N-acetyl-alpha-D-glucosamine(2-) <-> 24 proton + Isohexadecanoyllipoteichoic acid (n=24), linked, N-acetyl-D-glucosamine + 24 UDP | cytoplasm | 2.7.8.- | HMPREF9219_RS00030 | -
isoheptadecanoyl-lipoteichoic acid synthesis (n=24), linked, unsubstituted | 24 CDPglycerol + Diglucosyl-1,2 diisoheptadecanoylglycerol <-> 24 CMP + 24 proton + Isoheptadecanoyllipoteichoic acid (n=24), linked, unsubstituted | cytoplasm | 2.7.8.12 | HMPREF9219_RS00610 | -
Isoheptadecanoyl-lipoteichoic acid synthesis n=24 linked glucose substituted | Isoheptadecanoyllipoteichoic acid (n=24), linked, unsubstituted + 24 UDPglucose <-> 24 proton + Isoheptadecanoyllipoteichoic acid (n=24), linked, glucose substituted + 24 UDP | cytoplasm | - | HMPREF9219_RS00595 | -
isoheptadecanoyl-lipoteichoic acid synthesis (n=24), linked, N-acetylglucosamine substituted | Isoheptadecanoyllipoteichoic acid (n=24), linked, unsubstituted + 24 UDP-N-acetyl-alpha-D-glucosamine(2-) <-> 24 proton + Isoheptadecanoyllipoteichoic acid (n=24), linked, N-acetyl-D-glucosamine + 24 UDP | cytoplasm | 2.7.8.- | HMPREF9219_RS00030 | -
UDP-N-acetylenolpyruvoylglucosamine reductase | proton + Nicotinamide adenine dinucleotide phosphate - reduced + UDP-N-acetyl-3-O-(1-carboxyvinyl)-D-glucosamine -> Nicotinamide adenine dinucleotide phosphate + UDP-N-acetylmuramate | cytoplasm | 1.1.1.158 | murB [WP_006731171.1] or HMPREF9219_RS03445 | -
UDP-N-acetylmuramoyl-L-alanine synthetase | L-alanine + ATP + UDP-N-acetylmuramate -> ADP + proton + hydrogenphosphate + UDP-N-acetylmuramoyl-L-alanine | cytoplasm | 6.3.2.8 | HMPREF9219_RS01185 | -
UDP-N-acetylmuramoyl-L-alanyl-D-glutamate synthetase | ATP + D-Glutamate + UDP-N-acetylmuramoyl-L-alanine -> ADP + proton + hydrogenphosphate + UDP-N-acetylmuramoyl-L-alanyl-D-glutamate | cytoplasm | 6.3.2.9 | WP_006729184.1 or HMPREF9219_RS04780 | -
UDP-N-acetylmuramoyl-L-alanyl-D-glutamate:L-lysine ligase | ATP + L-lysine + UDP-N-acetylmuramoyl-L-alanyl-D-glutamate <-> ADP + proton + hydrogenphosphate + UDP-N-acetylmuramoyl-L-alanyl-alpha-D-glutamyl-L-lysine | cytoplasm | - | WP_006729879.1 or HMPREF9219_RS05485 | -
UDP-N-acetylmuramoyl-L-alanyl-D-glutamyl-meso-2,6-diaminopimelate synthetase | meso-2,6-Diaminoheptanedioate + ATP + UDP-N-acetylmuramoyl-L-alanyl-D-glutamate -> ADP + proton + hydrogenphosphate + UDP-N-acetylmuramoyl-L-alanyl-D-gamma-glutamyl-meso-2,6-diaminopimelate | cytoplasm | 6.3.2.13 | WP_006736677.1 | -
UDP-N-acetylmuramoyl-L-alanyl-D-glutamyl-meso-2,6-diaminopimeloyl-D-alanyl-D-alanine synthetase | D-Alanyl-D-alanine + ATP + UDP-N-acetylmuramoyl-L-alanyl-D-gamma-glutamyl-meso-2,6-diaminopimelate -> ADP + proton + hydrogenphosphate + UDP-N-acetylmuramoyl-L-alanyl-D-glutamyl-meso-2,6-diaminopimeloyl-D-alanyl-D-alanine | cytoplasm | 6.3.2.15 | - | -
Undecaprenyl diphosphate synthase | Farnesyl diphosphate + 8 Isopentenyl diphosphate -> 8 Diphosphate + Undecaprenyl diphosphate | cytoplasm | 2.5.1.31 | HMPREF9219_RS03525 | -

Genes: HMPREF9219_RS00030, HMPREF9219_RS03330, dltC, HMPREF9219_RS03325, HMPREF9219_RS03320, WP_006729879.1, HMPREF9219_RS05485, HMPREF9219_RS04785, WP_006736591.1, HMPREF9219_RS00610, WP_006728889.1, HMPREF9219_RS00460, 879304.3.500_5_4.peg, HMPREF9219_RS05515, HMPREF9219_RS04015, HMPREF9219_RS05900, HMPREF9219_RS01250, HMPREF9219_RS05815, 879304.3.158_3.peg, 879304.3.680_3.peg, HMPREF9219_RS00595, WP_006736677.1, WP_006736609.1, HMPREF9219_RS04775, WP_006729184.1, HMPREF9219_RS04780, HMPREF9219_RS01185, murB, HMPREF9219_RS03445, HMPREF9219_RS00095, WP_006731269.1, HMPREF9219_RS03525

Subsystem: Cell wall biosynthesis